One subsystem of NM10 (wtscott31/megasphaera-mjr8396c-gem), a genome-scale metabolic model of an organism or community that the file does not name: 4 reactions and 4 genes.

reaction | equation | compartment | EC | gene rule | PMID
L-Glutamine amidohydrolase | H2O + L-Glutamine -> NH3 + L-Glutamate | cytosol | 3.5.1.38, 3.5.1.1 | APHY01000038_1_23 | -
L-Asparagine amidohydrolase | H2O + L-Asparagine -> NH3 + L-Aspartate | cytosol | 3.5.1.38, 3.5.1.1 | APHY01000038_1_23 | -
L-Aspartate ammonia-lyase | L-Aspartate -> NH3 + Fumarate | cytosol | 4.3.1.1 | APHY01000021_1_15 or APHY01000038_1_23 or APHY01000042_1_17 or APHY01000058_1_11 | -
D-Glutamine amidohydrolase | H2O + D-Glutamine -> NH3 + D-Glutamate | cytosol | 3.5.1.38, 3.5.1.1 | APHY01000038_1_23 | -

Subsystem: L-glutamine degradation I